AGORA2 Ralstonia pickettii 12D: Biotin metabolism
Organism: Ralstonia pickettii 12D
5 reactions and 6 genes.

1. 8-amino-7-oxononanoate synthase, EC 2.3.1.47
   L-alanine + proton + Pimeloyl-CoA <=> 8-Amino-7-oxononanoate + Carbon dioxide + Coenzyme A  (cytosol)
   Genes: RPIC12D_RS07195

2. adenosylmethionine-8-amino-7-oxononanoate transaminase, EC 2.6.1.62
   8-Amino-7-oxononanoate + S-Adenosyl-L-methionine <=> S-Adenosyl-4-methylthio-2-oxobutanoate + 7,8-Diaminononanoate  (cytosol)
   Genes: RPIC12D_RS07190

3. dethiobiotin synthase, EC 6.3.3.3
   ATP + Carbon dioxide + 7,8-Diaminononanoate => ADP + Dethiobiotin + 3 proton + hydrogenphosphate  (cytosol)
   Genes: RPIC12D_RS07200

4. Biotin synthase, EC 2.8.1.6
   S-Adenosyl-L-methionine + Dethiobiotin + Sulfur => Biotin + 5-Deoxyadenosine + proton + L-methionine  (cytosol)
   Genes: RPIC12D_RS00615

5. biotin-carboxyl-carrier-protein:carbon-dioxide ligase (ADP-forming)
   Holocarboxylase (biotin covalent bound to Lys residue of apoC) + ATP + Bicarbonate => ADP + Carboxybiotin-carboxyl-carrier protein + proton + hydrogenphosphate  (cytosol)
   Genes: RPIC12D_RS13120 and unknown genes and RPIC12D_RS13125